Generated by homology with MetaCyc database (JunGeng/Microbiota-D3): 3-hydroxypropanoate/4-hydroxybutanate cycle
Organism: Hoylesella buccalis ATCC 35310
3 reactions and 3 genes.

1. carbonic anhydrase;carbonate dehydratase;beta-carbonic anhydrase (RXN0-5224), EC 4.2.1.1
   hydrogencarbonate + H+ <=> CO2 + H2O  (system)
   Genes: WP_040563343.1
   Evidence: PMID 2433278
   Rhea 10751

2. malonic semialdehyde reductase;malonate semialdehyde reductase;3-hydroxypropionate:NADP+ oxidoreductase (RXN-8974), EC 1.1.1.298
   3-oxopropanoate + NADPH + H+ => 3-hydroxypropanoate + NADP+  (system)
   Genes: WP_040562316.1
   Rhea 26440; KEGG R09289

3. propionyl-CoA carboxylase;propionyl CoA carboxylase (PROPIONYL-COA-CARBOXY-RXN), EC 6.4.1.3
   ATP + hydrogencarbonate + propanoyl-CoA <=> ADP + (S)-methylmalonyl-CoA + H+ + phosphate  (system)
   Genes: WP_004350058.1
   Rhea 23723; KEGG R01859

Genes: WP_040563343.1, WP_040562316.1, WP_004350058.1